Cardiolipin Biosynthesis CL(i-12:0/i-13:0/i-18:0/22:0) (SMP0382389)

Organism: Homo sapiens
Category: Metabolite Pathway / Metabolic

Summary
Cardiolipin (CL) is an important component of the inner mitochondrial membrane where it constitutes about 20% of the total lipid composition. It is essential for the optimal function of numerous enzymes that are involved in mitochondrial energy metabolism (Wikipedia). Cardiolipin biosynthesis occurs mainly in the mitochondria, but there also exists an alternative synthesis route for CDP-diacylglycerol that takes place in the endoplasmic reticulum. This second route may supplement this pathway. All membrane-localized enzymes are coloured dark green in the image. First, dihydroxyacetone phosphate (or glycerone phosphate) from glycolysis is used by the cytosolic enzyme glycerol-3-phosphate dehydrogenase [NAD(+)] to synthesize sn-glycerol 3-phosphate. Second, the mitochondrial outer membrane enzyme glycerol-3-phosphate acyltransferase esterifies an acyl-group to the sn-1 position of sn-glycerol 3-phosphate to form 1-acyl-sn-glycerol 3-phosphate (lysophosphatidic acid or LPA). Third, the enzyme 1-acyl-sn-glycerol-3-phosphate acyltransferase converts LPA into phosphatidic acid (PA or 1,2-diacyl-sn-glycerol 3-phosphate) by esterifying an acyl-group to the sn-2 position of the glycerol backbone. PA is then transferred to the inner mitochondrial membrane to continue cardiolipin synthesis. Fourth, magnesium-dependent phosphatidate cytidylyltransferase catalyzes the conversion of PA into CDP-diacylglycerol. Fifth, CDP-diacylglycerol--glycerol-3-phosphate 3-phosphatidyltransferase synthesizes phosphatidylglycerophosphate (PGP). Sixth, phosphatidylglycerophosphatase and protein-tyrosine phosphatase dephosphorylates PGP to form phosphatidylglycerol (PG). Last, cardiolipin synthase catalyzes the synthesis of cardiolipin by transferring a phosphatidyl group from a second CDP-diacylglycerol to PG. It requires a divalent metal cation cofactor.

Reactions among these elements
1. Dihydroxyacetone phosphate + NADH => Glycerol 3-phosphate + NAD; catalysed by Glycerol-3-phosphate dehydrogenase [NAD(+)], cytoplasmic (GPD1)
2. Isododecanoyl-CoA + Glycerol 3-phosphate => Coenzyme A + LysoPA(i-12:0/0:0); catalysed by Glycerol-3-phosphate acyltransferase (GPAM)
3. LysoPA(i-12:0/0:0) + Isotridecanoyl-CoA => PA(i-12:0/i-13:0) + Coenzyme A; catalysed by 1-Acyl-sn-glycerol-3-phosphate acyltransferase epsilon (AGPAT5)
4. Cytidine triphosphate + PA(i-12:0/i-13:0) => Pyrophosphate + CDP-DG(i-12:0/i-13:0); catalysed by Phosphatidate cytidylyltransferase 2 (CDS2)
5. CDP-DG(i-12:0/i-13:0) + Glycerol 3-phosphate => PGP(i-12:0/i-13:0) + Cytidine monophosphate; catalysed by CDP-diacylglycerol--glycerol-3-phosphate 3-phosphatidyltransferase, mitochondrial (PGS1)

Proteins
Glycerol-3-phosphate dehydrogenase [NAD(+)], cytoplasmic (GPD1, P21695); 1-Acyl-sn-glycerol-3-phosphate acyltransferase epsilon (AGPAT5, Q9NUQ2); Phosphatidate cytidylyltransferase 2 (CDS2, O95674); CDP-diacylglycerol--glycerol-3-phosphate 3-phosphatidyltransferase, mitochondrial (PGS1, Q32NB8); Phosphatidylglycerophosphatase and protein-tyrosine phosphatase 1 (PTPMT1, Q8WUK0); Cardiolipin synthase (CRLS1, Q9UJA2); Glycerol-3-phosphate acyltransferase

Genes in the diagram
GPAM

Metabolites
CDP-DG(i-12:0/i-13:0); Coenzyme A; Cytidine monophosphate; Cytidine triphosphate; Dihydroxyacetone phosphate; Glycerol 3-phosphate; Hydrogen Ion; Isododecanoyl-CoA; Isotridecanoyl-CoA; LysoPA(i-12:0/0:0); NAD; NADH; PA(i-12:0/i-13:0); PG(16:0/16:0); PGP(i-12:0/i-13:0); Phosphate; Pyrophosphate; Water

References
PMID 16678169, PMID 21173190, PMID 22409430, PMID 16460752, PMID 24549054, PMID 7772607, PMID 14702039, PMID 17974005